Cardiolipin Biosynthesis CL(i-12:0/a-13:0/a-15:0/i-24:0)[rac] (SMP0542034)

Organism: Bos taurus
Category: Metabolite Pathway / Metabolic
Propagated by homology from SMP0356626

Description:
Cardiolipin (CL) is an important component of the inner mitochondrial membrane where it constitutes about 20% of the total lipid composition. It is essential for the optimal function of numerous enzymes that are involved in mitochondrial energy metabolism (Wikipedia). Cardiolipin biosynthesis occurs mainly in the mitochondria, but there also exists an alternative synthesis route for CDP-diacylglycerol that takes place in the endoplasmic reticulum. This second route may supplement this pathway. All membrane-localized enzymes are coloured dark green in the image. First, dihydroxyacetone phosphate (or glycerone phosphate) from glycolysis is used by the cytosolic enzyme glycerol-3-phosphate dehydrogenase [NAD(+)] to synthesize sn-glycerol 3-phosphate. Second, the mitochondrial outer membrane enzyme glycerol-3-phosphate acyltransferase esterifies an acyl-group to the sn-1 position of sn-glycerol 3-phosphate to form 1-acyl-sn-glycerol 3-phosphate (lysophosphatidic acid or LPA). Third, the enzyme 1-acyl-sn-glycerol-3-phosphate acyltransferase converts LPA into phosphatidic acid (PA or 1,2-diacyl-sn-glycerol 3-phosphate) by esterifying an acyl-group to the sn-2 position of the glycerol backbone. PA is then transferred to the inner mitochondrial membrane to continue cardiolipin synthesis. Fourth, magnesium-dependent phosphatidate cytidylyltransferase catalyzes the conversion of PA into CDP-diacylglycerol. Fifth, CDP-diacylglycerol--glycerol-3-phosphate 3-phosphatidyltransferase synthesizes phosphatidylglycerophosphate (PGP). Sixth, phosphatidylglycerophosphatase and protein-tyrosine phosphatase dephosphorylates PGP to form phosphatidylglycerol (PG). Last, cardiolipin synthase catalyzes the synthesis of cardiolipin by transferring a phosphatidyl group from a second CDP-diacylglycerol to PG. It requires a divalent metal cation cofactor.

Proteins:
Glycerol-3-phosphate dehydrogenase [NAD(+)], cytoplasmic (GPD1, Q5EA88); Glycerol-3-phosphate dehydrogenase [NAD(+)], cytoplasmic (GPD1, Q2HJE6); Phosphatidate cytidylyltransferase 2 (CDS2, A0JNC1); CDP-diacylglycerol--glycerol-3-phosphate 3-phosphatidyltransferase, mitochondrial (PGS1, Q2KJ28); Glycerol-3-phosphate acyltransferase; 1-Acyl-sn-glycerol-3-phosphate acyltransferase epsilon; Phosphatidylglycerophosphatase and protein-tyrosine phosphatase 1; Cardiolipin synthase

Genes in the diagram:
GPAM, AGPAT4, PTPMT1, CRLS1

Metabolites:
Anteisotridecanoyl-CoA; CDP-DG(a-15:0/i-24:0); CDP-DG(i-12:0/a-13:0); Coenzyme A; Cytidine monophosphate; Cytidine triphosphate; Dihydroxyacetone phosphate; Glycerol 3-phosphate; Hydrogen Ion; Isododecanoyl-CoA; LysoPA(i-12:0/0:0); NAD; NADH; PA(i-12:0/a-13:0); PG(16:0/16:0); PGP(i-12:0/a-13:0); Phosphate; Pyrophosphate; Water

Reactions among these elements:
1. Dihydroxyacetone phosphate + NADH => Glycerol 3-phosphate + NAD; catalyst: Glycerol-3-phosphate dehydrogenase [NAD(+)], cytoplasmic (GPD1)
2. Isododecanoyl-CoA + Glycerol 3-phosphate => Coenzyme A + LysoPA(i-12:0/0:0); catalyst: Glycerol-3-phosphate acyltransferase
3. LysoPA(i-12:0/0:0) + Anteisotridecanoyl-CoA => PA(i-12:0/a-13:0) + Coenzyme A; catalyst: 1-Acyl-sn-glycerol-3-phosphate acyltransferase epsilon
4. Cytidine triphosphate + PA(i-12:0/a-13:0) => Pyrophosphate + CDP-DG(i-12:0/a-13:0); catalyst: Phosphatidate cytidylyltransferase 2
5. CDP-DG(i-12:0/a-13:0) + Glycerol 3-phosphate => PGP(i-12:0/a-13:0) + Cytidine monophosphate; catalyst: CDP-diacylglycerol--glycerol-3-phosphate 3-phosphatidyltransferase, mitochondrial

References:
PMID 16305752, PMID 16276094, PMID 19393038